C_beijerinckii_13821 (DriesClose/Validation-PaRMMoSaHN): (8E,10E)-dodeca-8,10-dienol biosynthesis
Organism: an organism or community that the file does not name
59 reactions and 9 genes.

- CoA + 3-Oxoadipyl-CoA => Acetyl-CoA + Succinyl-CoA in the cytosol. Succinyl-CoA:acetyl-CoA C-acyltransferase (EC 2.3.1.9, 2.3.1.16), encoded by EGBHEG_13825 or EGBHEG_24725. KEGG R00829; MetaNetX MNXR94967.
- Acetyl-CoA + Propionyl-CoA <=> CoA + 2-Methylacetoacetyl-CoA in the cytosol. acetyl-CoA:propanoyl-CoA 2-C-acetyltransferase (EC 2.3.1.9, 2.3.1.16), encoded by EGBHEG_13825 or EGBHEG_24725. KEGG R00927; MetaNetX MNXR95195.
- Acetyl-CoA + Butyryl-CoA <=> CoA + 3-Oxohexanoyl-CoA in the cytosol. butanoyl-CoA:acetyl-CoA C-butanoyltransferase (EC 2.3.1.9, 2.3.1.16), encoded by EGBHEG_13825 or EGBHEG_24725. KEGG R01177; MetaNetX MNXR95196.
- NAD + (S)-Hydroxyhexanoyl-CoA <=> H+ + NADH + 3-Oxohexanoyl-CoA in the cytosol. (S)-Hydroxyhexanoyl-CoA:NAD+ oxidoreductase (EC 1.1.1.35), encoded by EGBHEG_18890 or EGBHEG_23535. KEGG R04748; MetaNetX MNXR100543.
- Acetyl-CoA + Octanoyl-CoA <=> CoA + 3-Oxodecanoyl-CoA in the cytosol. Octanoyl-CoA:acetyl-CoA C-acyltransferase (EC 2.3.1.9, 2.3.1.16), encoded by EGBHEG_13825 or EGBHEG_24725. KEGG R03778; MetaNetX MNXR95198.
- NAD + (S)-Hydroxydecanoyl-CoA <=> H+ + NADH + 3-Oxodecanoyl-CoA in the cytosol. (S)-Hydroxydecanoyl-CoA:NAD+ oxidoreductase (EC 1.1.1.35), encoded by EGBHEG_18890 or EGBHEG_23535. KEGG R04743; MetaNetX MNXR100545.
- Acetyl-CoA + Myristoyl-CoA <=> CoA + 3-Oxopalmitoyl-CoA in the cytosol. myristoyl-CoA:acetylCoA C-myristoyltransferase (EC 2.3.1.9, 2.3.1.16), encoded by EGBHEG_13825 or EGBHEG_24725. KEGG R03991; MetaNetX MNXR95203.
- NAD + (S)-3-Hydroxyhexadecanoyl-CoA <=> H+ + NADH + 3-Oxopalmitoyl-CoA in the cytosol. (S)-3-Hydroxyhexadecanoyl-CoA:NAD+ oxidoreductase (EC 1.1.1.35), encoded by EGBHEG_18890 or EGBHEG_23535. KEGG R04737; MetaNetX MNXR100548.
- Acetyl-CoA + Decanoyl-CoA <=> CoA + 3-Oxododecanoyl-CoA in the cytosol. Decanoyl-CoA:acetyl-CoA C-acyltransferase (EC 2.3.1.9, 2.3.1.16), encoded by EGBHEG_13825 or EGBHEG_24725. KEGG R04742; MetaNetX MNXR95200.
- NAD + (S)-3-Hydroxydodecanoyl-CoA <=> H+ + NADH + 3-Oxododecanoyl-CoA in the cytosol. (S)-3-Hydroxydodecanoyl-CoA:NAD+ oxidoreductase (EC 1.1.1.35), encoded by EGBHEG_18890 or EGBHEG_23535. KEGG R04741; MetaNetX MNXR100546.
- Acetyl-CoA + Hexanoyl-CoA <=> CoA + 3-Oxooctanoyl-CoA in the cytosol. Hexanoyl-CoA:acetyl-CoA C-acyltransferase (EC 2.3.1.9, 2.3.1.16), encoded by EGBHEG_13825 or EGBHEG_24725. KEGG R04747; MetaNetX MNXR109092.
- NAD + (S)-Hydroxyoctanoyl-CoA <=> H+ + NADH + 3-Oxooctanoyl-CoA in the cytosol. (S)-Hydroxyoctanoyl-CoA:NAD+ oxidoreductase (EC 1.1.1.35), encoded by EGBHEG_18890 or EGBHEG_23535. KEGG R04745; MetaNetX MNXR100544.
- CoA + Benzoyl acetyl-CoA <=> H+ + Acetyl-CoA + Benzoyl-CoA in the cytosol. rxn03796 (EC 2.3.1.9, 2.3.1.16), encoded by EGBHEG_13825 or EGBHEG_24725. KEGG R05506; MetaNetX MNXR109642.
- Acetyl-CoA + Acyl-CoA <=> CoA + 3-Oxoacyl-CoA in the cytosol. Acyl-CoA:acetyl-CoA C-acyltransferase (EC 2.3.1.9, 2.3.1.16), encoded by EGBHEG_13825 or EGBHEG_24725. KEGG R00391; MetaNetX MNXR100928.
- NAD + (S)-3-Hydroxyacyl-CoA <=> H+ + NADH + 3-Oxoacyl-CoA in the cytosol. (3S)-3-Hydroxyacyl-CoA:NAD+ oxidoreductase (EC 1.1.1.35), encoded by EGBHEG_18890 or EGBHEG_23535. KEGG R01778; MetaNetX MNXR100551.
- Acetyl-CoA + Lauroyl-CoA <=> CoA + 3-Oxotetradecanoyl-CoA in the cytosol. Lauroyl-CoA:acetyl-CoA C-acyltransferase (EC 2.3.1.9, 2.3.1.16), encoded by EGBHEG_13825 or EGBHEG_24725. KEGG R03858; MetaNetX MNXR95201.
- H+ + NADH + 3-Oxotetradecanoyl-CoA => NAD + (S)-3-Hydroxytetradecanoyl-CoA in the cytosol. (S)-3-Hydroxytetradecanoyl-CoA:NAD+ oxidoreductase (EC 1.1.1.35), encoded by EGBHEG_18890 or EGBHEG_23535. KEGG R04739; MetaNetX MNXR100547.
- (S)-3-Hydroxytetradecanoyl-CoA <=> H2O + (2E)-Tetradecenoyl-CoA in the cytosol. (S)-3-Hydroxytetradecanoyl-CoA hydro-lyase (EC 4.2.1.74), encoded by EGBHEG_23555. KEGG R04740; MetaNetX MNXR97891.
- H+ + FAD + Myristoyl-CoA <=> FADH2 + (2E)-Tetradecenoyl-CoA in the cytosol. Tetradecanoyl-CoA:(acceptor) 2,3-oxidoreductase (EC 1.3.8.8), no gene assigned. KEGG R03990; MetaNetX MNXR95300.
- Acetyl-CoA + OPC6-CoA <=> CoA + 3-Oxo-OPC8-CoA in the cytosol. rxn07681 (EC 2.3.1.9, 2.3.1.16), encoded by EGBHEG_13825 or EGBHEG_24725. KEGG R07891; MetaNetX MNXR111474.
- NAD + 3-Hydroxy-OPC8-CoA <=> H+ + NADH + 3-Oxo-OPC8-CoA in the cytosol. rxn07680 (EC 1.1.1.35), encoded by EGBHEG_18890 or EGBHEG_23535. KEGG R07890; MetaNetX MNXR111473.
- Acetyl-CoA + OPC4-CoA <=> CoA + 3-Oxo-OPC6-CoA in the cytosol. rxn07685 (EC 2.3.1.9, 2.3.1.16), encoded by EGBHEG_13825 or EGBHEG_24725. KEGG R07895; MetaNetX MNXR111478.
- NAD + 3-Hydroxy-OPC6-CoA <=> H+ + NADH + 3-Oxo-OPC6-CoA in the cytosol. rxn07684 (EC 1.1.1.35), encoded by EGBHEG_18890 or EGBHEG_23535. KEGG R07894; MetaNetX MNXR111477.
- Acetyl-CoA + (+)-7-Isojasmonic acid CoA <=> CoA + 3-Oxo-OPC4-CoA in the cytosol. rxn07689 (EC 2.3.1.9, 2.3.1.16), encoded by EGBHEG_13825 or EGBHEG_24725. KEGG R07899; MetaNetX MNXR111482.
- NAD + 3-Hydroxy-OPC4-CoA <=> H+ + NADH + 3-Oxo-OPC4-CoA in the cytosol. rxn07688 (EC 1.1.1.35), encoded by EGBHEG_18890 or EGBHEG_23535. KEGG R07898; MetaNetX MNXR111481.
- Acetyl-CoA + (4Z,7Z,10Z,13Z,16Z,19Z)-Docosahexaenoyl-CoA <=> CoA + (6Z,9Z,12Z,15Z,18Z,21Z)-3-Oxotetracosahexa-6,9,12,15,18,21-enoyl-CoA in the cytosol. rxn07727 (EC 2.3.1.9, 2.3.1.16), encoded by EGBHEG_13825 or EGBHEG_24725. KEGG R07937; MetaNetX MNXR111520.
- NAD + (6Z,9Z,12Z,15Z,18Z,21Z)-3-Hydroxytetracosahexa-6,9,12,15,18,21- enoyl-CoA <=> H+ + NADH + (6Z,9Z,12Z,15Z,18Z,21Z)-3-Oxotetracosahexa-6,9,12,15,18,21-enoyl-CoA in the cytosol. rxn07726 (EC 1.1.1.35, 1.1.1.211), encoded by EGBHEG_18890 or EGBHEG_23535. KEGG R07936; MetaNetX MNXR111519.
- Acetyl-CoA + (4Z,7Z,10Z,13Z,16Z)-Docosapentaenoyl-CoA <=> CoA + (6Z,9Z,12Z,15Z,18Z)-3-Oxotetracosapenta-6,9,12,15,18-enoyl-CoA in the cytosol. rxn07743 (EC 2.3.1.9, 2.3.1.16), encoded by EGBHEG_13825 or EGBHEG_24725. KEGG R07953; MetaNetX MNXR111536.
- NAD + (6Z,9Z,12Z,15Z,18Z)-3-Hydroxytetracosapenta-6,9,12,15,18-enoyl-CoA <=> H+ + NADH + (6Z,9Z,12Z,15Z,18Z)-3-Oxotetracosapenta-6,9,12,15,18-enoyl-CoA in the cytosol. rxn07742 (EC 1.1.1.35, 1.1.1.211), encoded by EGBHEG_18890 or EGBHEG_23535. KEGG R07952; MetaNetX MNXR111535.
- CoA + 7-Methyl-3-oxo-6-octenoyl-CoA <=> Acetyl-CoA + 5-Methylhex-4-enoyl-CoA in the cytosol. 7-methyl-3-oxo-6-octenoyl-CoA:acetyl-CoA C-acyltransferase (EC 2.3.1.9, 2.3.1.16), encoded by EGBHEG_13825 or EGBHEG_24725. KEGG R08091; MetaNetX MNXR111670.
- CoA + 5-Methyl-3-oxo-4-hexenoyl-CoA <=> H+ + Acetyl-CoA + Dimethylacryloyl-CoA in the cytosol. 3-methylcrotonyl-CoA:acetyl-CoA C-acyltransferase (EC 2.3.1.9, 2.3.1.16), encoded by EGBHEG_13825 or EGBHEG_24725. KEGG R08095; MetaNetX MNXR111674.
- 3-Hydroxyisovaleryl-CoA <=> H2O + H+ + Dimethylacryloyl-CoA in the cytosol. 3-Hydroxyisopentyl-CoA hydro-lyase (EC 4.2.1.17), encoded by EGBHEG_23555. KEGG R04137; MetaNetX MNXR97882.
- 3-Hydroxypropanoyl-CoA <=> H2O + Acrylyl-CoA in the cytosol. 3-Hydroxypropionyl-CoA hydro-lyase (EC 4.2.1.116), encoded by EGBHEG_23555. KEGG R03045; MetaNetX MNXR100691.
- H+ + FAD + Octanoyl-CoA <=> FADH2 + (2E)-Octenoyl-CoA in the cytosol. Octanoyl-CoA:oxygen 2-oxidoreductase (EC 1.3.8.8), no gene assigned. KEGG R03777; MetaNetX MNXR95304.
- (S)-Hydroxyoctanoyl-CoA <=> H2O + (2E)-Octenoyl-CoA in the cytosol. (S)-Hydroxyoctanoyl-CoA hydro-lyase (EC 4.2.1.74), encoded by EGBHEG_23555. KEGG R04746; MetaNetX MNXR97888.
- H+ + FAD + Lauroyl-CoA <=> FADH2 + (2E)-Dodecenoyl-CoA in the cytosol. Lauroyl-CoA:(acceptor) 2,3-oxidoreductase (EC 1.3.8.8), no gene assigned. KEGG R03857; MetaNetX MNXR95299.
- (S)-3-Hydroxydodecanoyl-CoA <=> H2O + (2E)-Dodecenoyl-CoA in the cytosol. (S)-3-Hydroxydodecanoyl-CoA hydro-lyase (EC 4.2.1.74), encoded by EGBHEG_23555. KEGG R04170; MetaNetX MNXR97890.
- 2-methyl-3-hydroxy-butyryl-CoA <=> H2O + Tiglyl-CoA in the cytosol. (2S,3S)-3-Hydroxy-2-methylbutanoyl-CoA hydro-liase (EC 4.2.1.17), encoded by EGBHEG_23555. KEGG R04204; MetaNetX MNXR97894.
- H2O + H+ + Tiglyl-CoA <=> 3-Hydroxy-2-methyl-butyryl-CoA in the cytosol. Enoyl-CoA-hydratase-1 (EC 4.2.1.17), encoded by EGBHEG_23555.
- H2O + Methacrylyl-CoA <=> (S)-3-Hydroxyisobutyryl-CoA in the cytosol. (S)-3-Hydroxyisobutyryl-CoA hydro-lyase (EC 4.2.1.17), encoded by EGBHEG_23555. MetaNetX MNXR97885.
- (S)-3-Hydroxyhexadecanoyl-CoA <=> H2O + (2E)-Hexadecenoyl-CoA in the cytosol. (S)-3-Hydroxyhexadecanoyl-CoA hydro-lyase (EC 4.2.1.74), encoded by EGBHEG_23555. KEGG R04738; MetaNetX MNXR97892.
- (S)-Hydroxydecanoyl-CoA <=> H2O + (2E)-Decenoyl-CoA in the cytosol. (S)-Hydroxydecanoyl-CoA hydro-lyase (EC 4.2.1.74), encoded by EGBHEG_23555. KEGG R04744; MetaNetX MNXR97889.
- H+ + FAD + Decanoyl-CoA <=> FADH2 + (2E)-Decenoyl-CoA in the cytosol. Decanoyl-CoA:(acceptor) 2,3-oxidoreductase (EC 1.3.8.8), no gene assigned. KEGG R04754; MetaNetX MNXR109095.
- (S)-Hydroxyhexanoyl-CoA <=> H2O + (2E)-Hexenoyl-CoA in the cytosol. (S)-Hydroxyhexanoyl-CoA hydro-lyase (EC 4.2.1.74), encoded by EGBHEG_23555. KEGG R04749; MetaNetX MNXR97886.
- H+ + FAD + Hexanoyl-CoA <=> FADH2 + (2E)-Hexenoyl-CoA in the cytosol. Hexanoyl-CoA:(acceptor) 2,3-oxidoreductase (EC 1.3.8.1), encoded by EGBHEG_05725 or EGBHEG_11625 or EGBHEG_14245 or EGBHEG_23550. KEGG R04751; MetaNetX MNXR109093.
- CoA + 3alpha,7alpha-Dihydroxy-5beta-24-oxocholestanoyl-CoA => Propionyl-CoA + Chenodeoxyglycocholoyl-CoA in the cytosol. acetyl-CoA C-acyltransferase, putative / 3-ketoacyl-CoA thiolase, putative (EC 2.3.1.9, 2.3.1.16), encoded by EGBHEG_13825 or EGBHEG_24725.
- H2O + cis-2-Methyl-5-isopropylhexa-2,5-dienoyl-CoA <=> 3-Hydroxy-2,6-dimethyl-5-methylene-heptanoyl-CoA in the cytosol. cis-2-Methyl-5-isopropylhexa-2,5-dienoyl-CoA hydro-lyase (EC 4.2.1.17), encoded by EGBHEG_23555. KEGG R06411; MetaNetX MNXR110228.
- H2O + trans-2-Methyl-5-isopropylhexa-2,5-dienoyl-CoA <=> 3-Hydroxy-2,6-dimethyl-5-methylene-heptanoyl-CoA in the cytosol. trans-2-Methyl-5-isopropylhexa-2,5-dienoyl-CoA hydro-lyase (EC 4.2.1.17), encoded by EGBHEG_23555. KEGG R06412; MetaNetX MNXR110229.
- H2O + 5-Carboxy-2-pentenoyl-CoA <=> H+ + (3S)-3-Hydroxyadipyl-CoA in the cytosol. (3S)-3-hydroxyacyl-CoA hydro-lyase (EC 4.2.1.17), encoded by EGBHEG_23555. MetaNetX MNXR110666.
- (S)-3-Hydroxyacyl-CoA <=> H2O + trans-2-Enoyl-CoA in the cytosol. (3S)-3-Hydroxyacyl-CoA hydro-lyase (EC 4.2.1.74), encoded by EGBHEG_23555. KEGG R02685; MetaNetX MNXR107667.
- (R)-3-Hydroxyacyl-CoA <=> H2O + cis-2,3-Dehydroacyl-CoA in the cytosol. (3R)-3-Hydroxyacyl-CoA hydro-lyase (EC 4.2.1.17), encoded by EGBHEG_23555. KEGG R03224; MetaNetX MNXR108030.
- 3-Hydroxy-OPC8-CoA <=> H2O + trans-2-Enoyl-OPC8-CoA in the cytosol. rxn07679 (EC 4.2.1.74), encoded by EGBHEG_23555. KEGG R07889; MetaNetX MNXR111472.
- 3-Hydroxy-OPC6-CoA <=> H2O + trans-2-Enoyl-OPC6-CoA in the cytosol. rxn07683 (EC 4.2.1.74), encoded by EGBHEG_23555. KEGG R07893; MetaNetX MNXR111476.
- 3-Hydroxy-OPC4-CoA <=> H2O + trans-2-Enoyl-OPC4-CoA in the cytosol. rxn07687 (EC 4.2.1.74), encoded by EGBHEG_23555. KEGG R07897; MetaNetX MNXR111480.
- H2O + (2E)-5-Methylhexa-2,4-dienoyl-CoA <=> 3-Hydroxy-5-methylhex-4-enoyl-CoA in the cytosol. 3-hydroxy-5-methylhex-4-enoyl-CoA hydro-lyase (EC 4.2.1.17), encoded by EGBHEG_23555. KEGG R08093; MetaNetX MNXR111672.
- (S)-3-Hydroxyoctadecanoyl-CoA <=> H2O + (2E)-Octadecenoyl-CoA in the cytosol. 3-hydroxyacyl-CoA dehydratase (3-hydroxyoctadecanoyl-CoA) (EC 4.2.1.17), encoded by EGBHEG_23555.
- CoA + 3-Oxostearoyl-CoA => H+ + Acetyl-CoA + Palmitoyl-CoA in the cytosol. 3-ketoacyl-CoA thiolase (EC 2.3.1.9, 2.3.1.16), encoded by EGBHEG_13825 or EGBHEG_24725.
- H+ + FAD + Palmitoyl-CoA => FADH2 + (2E)-Hexadecenoyl-CoA in the cytosol. Palmitoyl-CoA:oxygen 2-oxidoreductase (EC 1.3.8.8), no gene assigned. KEGG R01279; MetaNetX MNXR95301.
- H2O + H+ + Methacrylyl-CoA <=> 3-Hydroxyisobutyryl-CoA in the cytosol. Enoyl-CoA hydratase (EC 4.2.1.17), encoded by EGBHEG_23555.

Genes: EGBHEG_13825, EGBHEG_24725, EGBHEG_23555, EGBHEG_18890, EGBHEG_23535, EGBHEG_05725, EGBHEG_11625, EGBHEG_14245, EGBHEG_23550